. (ModelSEED/MicrobiomeNotebooks): Fructose and mannose metabolism
Organism: an organism or community that the file does not name
12 reactions and 12 genes.
The model file names no subsystems; reactions are grouped by the subsystem or pathway that their identifiers have in BiGG, VMH, KEGG or MetaCyc, so a group may be only a fragment of its pathway.

1. ATP:D-mannose 6-phosphotransferase (rxn00975_c0), EC 2.7.1.1, 2.7.1.7
   ATP + D-Mannose -> ADP + H+ + D-mannose-6-phosphate  (cytosol)
   Genes: MHBJAE_15990

2. D-Mannose 6-phosphate 1,6-phosphomutase (rxn01329_c0), EC 5.4.2.8
   D-mannose-6-phosphate <-> D-Mannose1-phosphate  (cytosol)
   Genes: MHBJAE_00250

3. GTP:alpha-D-mannose-1-phosphate guanylyltransferase (rxn00641_c0), EC 2.7.7.13
   GTP + D-Mannose1-phosphate -> PPi + GDP-mannose  (cytosol)
   Genes: MHBJAE_02230 or MHBJAE_17720 or MHBJAE_21930

4. GDP-mannose 4,6-hydro-lyase (GDP-4-dehydro-6-deoxy-D-mannose-forming) (rxn00642_c0), EC 4.2.1.47
   GDP-mannose -> H2O + GDP-4-dehydro-D-rhamnose  (cytosol)
   Genes: MHBJAE_11360

5. GDP-L-fucose:NADP+ 4-oxidoreductase (3,5-epimerizing) (rxn03962_c0), EC 1.1.1.271
   NADP + GDP-L-fucose <-> NADPH + H+ + GDP-4-dehydro-D-rhamnose  (cytosol)
   Genes: MHBJAE_11355

6. GDP:D-mannose-1-phosphate guanylyltransferase (rxn00640_c0), EC 2.7.7.22
   GDP + D-Mannose1-phosphate -> Phosphate + GDP-mannose  (cytosol)
   Genes: MHBJAE_02230 or MHBJAE_17720 or MHBJAE_21930

7. ATP:L-rhamnulose 1-phosphotransferase (rxn02161_c0), EC 2.7.1.5
   ATP + L-Rhamnulose -> ADP + H+ + L-Rhamnulose 1-phosphate  (cytosol)
   Genes: MHBJAE_04540

8. D-Fructose 1-phosphate D-glyceraldehyde-3-phosphate-lyase (rxn01870_c0), EC 4.1.2.13
   D-fructose-1-phosphate <-> Glycerone-phosphate + D-Glyceraldehyde  (cytosol)
   Genes: MHBJAE_19320

9. L-Fuculose-1-phosphate lactaldehyde-lyase (rxn01620_c0), EC 4.1.2.17
   L-Fuculose1-phosphate <-> Glycerone-phosphate + L-Lactaldehyde  (cytosol)
   Genes: MHBJAE_04535

10. D-Glucitol:NAD+ 2-oxidoreductase (rxn00634_c0), EC 1.1.1.124, 1.1.1.138, 1.1.1.14
   NAD + Sorbitol <-> NADH + H+ + D-Fructose  (cytosol)
   Genes: MHBJAE_00330

11. L-fucose aldose-ketose-isomerase (rxn02263_c0), EC 5.3.1.25, 5.3.1.3
   L-Fucose <-> L-Fuculose  (cytosol)
   Genes: MHBJAE_04525

12. ATP:L-fuculose 1-phosphotransferase (rxn02319_c0), EC 2.7.1.51
   ATP + L-Fuculose -> ADP + H+ + L-Fuculose1-phosphate  (cytosol)
   Genes: MHBJAE_04540